# Cardiolipin Biosynthesis CL(i-12:0/i-15:0/i-19:0/i-13:0) (SMP0052272, PW053180)

Organism: Homo sapiens
Category: Disease

## Description
Cardiolipin (CL) is an important component of the inner mitochondrial membrane where it constitutes about 20% of the total lipid composition. It is essential for the optimal function of numerous enzymes that are involved in mitochondrial energy metabolism. (Wikipedia) Cardiolipin biosynthesis occurs mainly in the mitochondria, but there also exists an alternative synthesis route for CDP-diacylglycerol that takes place in the endoplasmic reticulum. This second route may supplement this pathway. All membrane-localized enzymes are coloured dark green in the image. First, dihydroxyacetone phosphate (or glycerone phosphate) from glycolysis is used by the cytosolic enzyme glycerol-3-phosphate dehydrogenase [NAD(+)] to synthesize sn-glycerol 3-phosphate. Second, the mitochondrial outer membrane enzyme glycerol-3-phosphate acyltransferase esterifies an acyl-group to the sn-1 position of sn-glycerol 3-phosphate to form 1-acyl-sn-glycerol 3-phosphate (lysophosphatidic acid or LPA). Third, the enzyme 1-acyl-sn-glycerol-3-phosphate acyltransferase converts LPA into phosphatidic acid (PA or 1,2-diacyl-sn-glycerol 3-phosphate) by esterifying an acyl-group to the sn-2 position of the glycerol backbone. PA is then transferred to the inner mitochondrial membrane to continue cardiolipin synthesis. Fourth, magnesium-dependent phosphatidate cytidylyltransferase catalyzes the conversion of PA into CDP-diacylglycerol. Fifth, CDP-diacylglycerol--glycerol-3-phosphate 3-phosphatidyltransferase synthesizes phosphatidylglycerophosphate (PGP). Sixth, phosphatidylglycerophosphatase and protein-tyrosine phosphatase dephosphorylates PGP to form phosphatidylglycerol (PG). Last, cardiolipin synthase catalyzes the synthesis of cardiolipin by transferring a phosphatidyl group from a second CDP-diacylglycerol to PG. It requires a divalent metal cation cofactor. Newly synthesized cardiolipins undergo remodeling, a process carried out by the enzyme tafazzin. A mutated tafazzin gene disrupts this post-synthetic remodeling and causes Barth syndrome (BTHS), an X-linked human disease (PMID: 16973164). BTHS patients seem to lack acyl specificity and consequently, many potential cardiolipin species can exist (PMID: 16226238).

## Reactions
1. NADH + Dihydroxyacetone phosphate + Hydrogen Ion => NAD + Glycerol 3-phosphate; catalyst: Glycerol-3-phosphate dehydrogenase [NAD(+)], cytoplasmic (GPD1)
2. Isododecanoyl-CoA + Glycerol 3-phosphate => Coenzyme A + LPA(i-12:0/0:0); catalyst: Glycerol-3-phosphate acyltransferase 1, mitochondrial (GPAM)
3. LPA(i-12:0/0:0) + Isopentadecanoyl-CoA => Coenzyme A + PA(i-12:0/i-15:0); catalyst: 1-acyl-sn-glycerol-3-phosphate acyltransferase epsilon (AGPAT5)
4. Cytidine triphosphate + PA(i-12:0/i-15:0) => Pyrophosphate + CDP-DG(i-12:0/i-15:0); catalyst: Phosphatidate cytidylyltransferase 2 (CDS2); EC 2.7.7.41
5. Glycerol 3-phosphate + CDP-DG(i-12:0/i-15:0) => PGP(i-12:0/i-15:0) + Cytidine monophosphate; catalyst: CDP-diacylglycerol--glycerol-3-phosphate 3-phosphatidyltransferase, mitochondrial (PGS1); EC 2.7.8.5
6. PGP(i-12:0/i-15:0) + Water => PG(i-12:0/i-15:0) + Phosphate; catalyst: Phosphatidylglycerophosphatase and protein-tyrosine phosphatase 1 (PTPMT1)
7. CDP-DG(i-19:0/i-13:0) + PG(i-12:0/i-15:0) => Cytidine monophosphate + CL(i-12:0/i-15:0/i-19:0/i-13:0); catalyst: Cardiolipin synthase (CRLS1)

## Linked pathways
Glycolysis via Dihydroxyacetone phosphate

## Proteins
Phosphatidate cytidylyltransferase 2 (CDS2, O95674); Cardiolipin synthase (CRLS1, Q9UJA2); CDP-diacylglycerol--glycerol-3-phosphate 3-phosphatidyltransferase, mitochondrial (PGS1, Q32NB8); Glycerol-3-phosphate acyltransferase 1, mitochondrial (GPAM, Q9HCL2); Glycerol-3-phosphate dehydrogenase [NAD(+)], cytoplasmic (GPD1, P21695); Phosphatidylglycerophosphatase and protein-tyrosine phosphatase 1 (PTPMT1, Q8WUK0); 1-acyl-sn-glycerol-3-phosphate acyltransferase epsilon (AGPAT5, Q9NUQ2)

## Metabolites
CDP-DG(i-12:0/i-15:0); CDP-DG(i-19:0/i-13:0); CL(i-12:0/i-15:0/i-19:0/i-13:0); Coenzyme A; Cytidine monophosphate; Cytidine triphosphate; Dihydroxyacetone phosphate; Glycerol 3-phosphate; Hydrogen Ion; Isododecanoyl-CoA; Isopentadecanoyl-CoA; LPA(i-12:0/0:0); NAD; NADH; PA(i-12:0/i-15:0); PG(i-12:0/i-15:0); PGP(i-12:0/i-15:0); Phosphate; Pyrophosphate; Water

## References
PMID 16678169, PMID 21173190, PMID 22409430, PMID 18238778, PMID 16460752, PMID 24549054, PMID 7772607, PMID 14702039, PMID 17974005